Cardiolipin Biosynthesis CL(a-13:0/i-18:0/i-16:0/a-15:0) (SMP0047371, PW048277)

Organism: Homo sapiens
Category: Disease

Reactions:
1. NADH + Dihydroxyacetone phosphate + Hydrogen Ion => NAD + Glycerol 3-phosphate; catalyst: Glycerol-3-phosphate dehydrogenase [NAD(+)], cytoplasmic (GPD1)
2. Anteisotridecanoyl-CoA + Glycerol 3-phosphate => Coenzyme A + LPA(a-13:0/0:0); catalyst: Glycerol-3-phosphate acyltransferase 1, mitochondrial (GPAM)
3. Isooctadecanoyl-CoA + LPA(a-13:0/0:0) => Coenzyme A + PA(a-13:0/i-18:0); catalyst: 1-acyl-sn-glycerol-3-phosphate acyltransferase epsilon (AGPAT5)
4. Cytidine triphosphate + PA(a-13:0/i-18:0) => CDP-DG(a-13:0/i-18:0) + Pyrophosphate; catalyst: Phosphatidate cytidylyltransferase 2 (CDS2); EC 2.7.7.41
5. CDP-DG(a-13:0/i-18:0) + Glycerol 3-phosphate => Cytidine monophosphate + PGP(a-13:0/i-18:0); catalyst: CDP-diacylglycerol--glycerol-3-phosphate 3-phosphatidyltransferase, mitochondrial (PGS1); EC 2.7.8.5
6. Water + PGP(a-13:0/i-18:0) => PG(a-13:0/i-18:0) + Phosphate; catalyst: Phosphatidylglycerophosphatase and protein-tyrosine phosphatase 1 (PTPMT1)
7. PG(a-13:0/i-18:0) + CDP-DG(i-16:0/a-15:0) => Cytidine monophosphate + CL(a-13:0/i-18:0/i-16:0/a-15:0); catalyst: Cardiolipin synthase (CRLS1)

Linked pathways:
Glycolysis via Dihydroxyacetone phosphate

Proteins:
Phosphatidate cytidylyltransferase 2 (CDS2, O95674); Cardiolipin synthase (CRLS1, Q9UJA2); CDP-diacylglycerol--glycerol-3-phosphate 3-phosphatidyltransferase, mitochondrial (PGS1, Q32NB8); Glycerol-3-phosphate acyltransferase 1, mitochondrial (GPAM, Q9HCL2); Glycerol-3-phosphate dehydrogenase [NAD(+)], cytoplasmic (GPD1, P21695); Phosphatidylglycerophosphatase and protein-tyrosine phosphatase 1 (PTPMT1, Q8WUK0); 1-acyl-sn-glycerol-3-phosphate acyltransferase epsilon (AGPAT5, Q9NUQ2)

Metabolites:
Anteisotridecanoyl-CoA; CDP-DG(a-13:0/i-18:0); CDP-DG(i-16:0/a-15:0); CL(a-13:0/i-18:0/i-16:0/a-15:0); Coenzyme A; Cytidine monophosphate; Cytidine triphosphate; Dihydroxyacetone phosphate; Glycerol 3-phosphate; Hydrogen Ion; Isooctadecanoyl-CoA; LPA(a-13:0/0:0); NAD; NADH; PA(a-13:0/i-18:0); PG(a-13:0/i-18:0); PGP(a-13:0/i-18:0); Phosphate; Pyrophosphate; Water

Summary:
Cardiolipin (CL) is an important component of the inner mitochondrial membrane where it constitutes about 20% of the total lipid composition. It is essential for the optimal function of numerous enzymes that are involved in mitochondrial energy metabolism. (Wikipedia) Cardiolipin biosynthesis occurs mainly in the mitochondria, but there also exists an alternative synthesis route for CDP-diacylglycerol that takes place in the endoplasmic reticulum. This second route may supplement this pathway. All membrane-localized enzymes are coloured dark green in the image. First, dihydroxyacetone phosphate (or glycerone phosphate) from glycolysis is used by the cytosolic enzyme glycerol-3-phosphate dehydrogenase [NAD(+)] to synthesize sn-glycerol 3-phosphate. Second, the mitochondrial outer membrane enzyme glycerol-3-phosphate acyltransferase esterifies an acyl-group to the sn-1 position of sn-glycerol 3-phosphate to form 1-acyl-sn-glycerol 3-phosphate (lysophosphatidic acid or LPA). Third, the enzyme 1-acyl-sn-glycerol-3-phosphate acyltransferase converts LPA into phosphatidic acid (PA or 1,2-diacyl-sn-glycerol 3-phosphate) by esterifying an acyl-group to the sn-2 position of the glycerol backbone. PA is then transferred to the inner mitochondrial membrane to continue cardiolipin synthesis. Fourth, magnesium-dependent phosphatidate cytidylyltransferase catalyzes the conversion of PA into CDP-diacylglycerol. Fifth, CDP-diacylglycerol--glycerol-3-phosphate 3-phosphatidyltransferase synthesizes phosphatidylglycerophosphate (PGP). Sixth, phosphatidylglycerophosphatase and protein-tyrosine phosphatase dephosphorylates PGP to form phosphatidylglycerol (PG). Last, cardiolipin synthase catalyzes the synthesis of cardiolipin by transferring a phosphatidyl group from a second CDP-diacylglycerol to PG. It requires a divalent metal cation cofactor. Newly synthesized cardiolipins undergo remodeling, a process carried out by the enzyme tafazzin. A mutated tafazzin gene disrupts this post-synthetic remodeling and causes Barth syndrome (BTHS), an X-linked human disease (PMID: 16973164). BTHS patients seem to lack acyl specificity and consequently, many potential cardiolipin species can exist (PMID: 16226238).

References:
PMID 16678169, PMID 21173190, PMID 22409430, PMID 18238778, PMID 16460752, PMID 24549054, PMID 7772607, PMID 14702039, PMID 17974005